A KEGG organism pathway
Organism: Bifidobacterium longum subsp. longum JCM 1217 (Prokaryotes > Bacteria > Actinomycetota > Bifidobacterium)
Derived from the reference map by orthology, which does not show that the pathway is active here.

Reaction sequence 1
Step 1: Acetyl-CoA <=> Acetyl phosphate. Acetyl-CoA + Orthophosphate <=> CoA + Acetyl phosphate (R00230, EC 2.3.1.8). Catalysed by phosphate acetyltransferase: BLLJ_0644.
Step 2: Acetyl phosphate <=> Acetate. ATP + Acetate <=> ADP + Acetyl phosphate (R00315, EC 2.7.2.1). Catalysed by acetate kinase: BLLJ_0643.

Compounds on the reference map, across all species
Pyruvate; Acetyl-CoA; L-Glutamate; 2-Oxoglutarate; Acetate; L-Alanine; Acetaldehyde; Sulfite; L-Cysteine; Acetyl phosphate; Taurine; L-Cysteate; Hypotaurine; Sulfoacetaldehyde; 3-Sulfino-L-alanine; Cysteamine; Taurocyamine; N-Phosphotaurocyamine; Taurocholate; 2-Hydroxyethanesulfonate; 5-L-Glutamyl-taurine; Aminoacetaldehyde; Sulfoacetate; Sulfoacetyl-CoA

Name of this pathway: Taurine and hypotaurine metabolism - Bifidobacterium longum subsp. longum JCM 1217
KEGG pathway blm00430
Class: Metabolism > Metabolism of other amino acids

Modules complete in this genome
* Phosphate acetyltransferase-acetate kinase pathway, acetyl-CoA => acetate (M00579)

Related pathways
* Cysteine and methionine metabolism; Cyanoamino acid metabolism; Glutathione metabolism; Pyruvate metabolism; Sulfur metabolism
